A KEGG organism pathway
Organism: Thermotoga maritima Tma200 (Prokaryotes > Bacteria > Thermotogota > Thermotoga)
Projected from a reference pathway through KEGG orthologs, so not all of it need apply to this organism.

[Reaction sequence 1 (genes listed for only part of it)]
1. L-Aspartate => 4-Phospho-L-aspartate. ATP + L-Aspartate <=> ADP + 4-Phospho-L-aspartate (R00480, EC 2.7.2.4). Catalysed by aspartate kinase: THMC_1550; bifunctional aspartokinase / homoserine dehydrogenase 1: THMC_0560.
2. 4-Phospho-L-aspartate => L-Aspartate 4-semialdehyde. L-Aspartate 4-semialdehyde + Orthophosphate + NADP+ <=> 4-Phospho-L-aspartate + NADPH + H+ (R02291, EC 1.2.1.11). Catalysed by aspartate-semialdehyde dehydrogenase: THMC_1555.
3. L-Aspartate 4-semialdehyde => (2S,4S)-4-Hydroxy-2,3,4,5-tetrahydrodipicolinate. L-Aspartate 4-semialdehyde + Pyruvate <=> (2S,4S)-4-Hydroxy-2,3,4,5-tetrahydrodipicolinate + H2O (R10147, EC 4.3.3.7). Catalysed by 4-hydroxy-tetrahydrodipicolinate synthase: THMC_1553.
4. (2S,4S)-4-Hydroxy-2,3,4,5-tetrahydrodipicolinate => 2,3,4,5-Tetrahydrodipicolinate. 2,3,4,5-Tetrahydrodipicolinate + NAD+ + H2O <=> (2S,4S)-4-Hydroxy-2,3,4,5-tetrahydrodipicolinate + NADH + H+ (R04198, EC 1.17.1.8). Catalysed by 4-hydroxy-tetrahydrodipicolinate reductase: THMC_1552. Alternatively: 2,3,4,5-Tetrahydrodipicolinate + NADP+ + H2O <=> (2S,4S)-4-Hydroxy-2,3,4,5-tetrahydrodipicolinate + NADPH + H+ (R04199, EC 1.17.1.8). Catalysed by 4-hydroxy-tetrahydrodipicolinate reductase: THMC_1552.
5. 2,3,4,5-Tetrahydrodipicolinate => N-Acetyl-L-2-amino-6-oxopimelate. 2,3,4,5-Tetrahydrodipicolinate + Acetyl-CoA + H2O <=> N-Acetyl-L-2-amino-6-oxopimelate + CoA (R04364, EC 2.3.1.89). Catalysed by tetrahydrodipicolinate N-acetyltransferase: THMC_1551.
6. N-Acetyl-L-2-amino-6-oxopimelate => N6-Acetyl-LL-2,6-diaminoheptanedioate. Reaction R04467. No gene is listed for this step.
7. N6-Acetyl-LL-2,6-diaminoheptanedioate <=> LL-2,6-Diaminoheptanedioate. N6-Acetyl-LL-2,6-diaminoheptanedioate + H2O <=> Acetate + LL-2,6-Diaminoheptanedioate (R02733, EC 3.5.1.47). Catalysed by N-acetyldiaminopimelate deacetylase: THMC_1548.
8. LL-2,6-Diaminoheptanedioate <=> meso-2,6-Diaminoheptanedioate (R02735, EC 5.1.1.7). Catalysed by diaminopimelate epimerase: THMC_1554.
9. meso-2,6-Diaminoheptanedioate => L-Lysine. meso-2,6-Diaminoheptanedioate <=> L-Lysine + CO2 (R00451, EC 4.1.1.20). Catalysed by diaminopimelate decarboxylase: THMC_1549.

[Reaction sequence 2 (genes listed for only part of it)]
1. L-Aspartate => 4-Phospho-L-aspartate. Reaction R00480 (THMC_1550, THMC_0560), as in step 1 of reaction sequence 1.
2. 4-Phospho-L-aspartate => L-Aspartate 4-semialdehyde. Reaction R02291 (THMC_1555), as in step 2 of reaction sequence 1.
3. L-Aspartate 4-semialdehyde => (2S,4S)-4-Hydroxy-2,3,4,5-tetrahydrodipicolinate. Reaction R10147 (THMC_1553), as in step 3 of reaction sequence 1.
4. (2S,4S)-4-Hydroxy-2,3,4,5-tetrahydrodipicolinate => 2,3,4,5-Tetrahydrodipicolinate. Reaction R04198 (THMC_1552), as in step 4 of reaction sequence 1. Alternatively: Reaction R04199 (THMC_1552), as in step 4 of reaction sequence 1.
5. 2,3,4,5-Tetrahydrodipicolinate => N-Succinyl-2-L-amino-6-oxoheptanedioate. Reaction R04365. No gene is listed for this step.
6. N-Succinyl-2-L-amino-6-oxoheptanedioate <=> N-Succinyl-LL-2,6-diaminoheptanedioate. N-Succinyl-LL-2,6-diaminoheptanedioate + 2-Oxoglutarate <=> N-Succinyl-2-L-amino-6-oxoheptanedioate + L-Glutamate (R04475, EC 2.6.1.17). Catalysed by acetylornithine/N-succinyldiaminopimelate aminotransferase: THMC_1829.
7. N-Succinyl-LL-2,6-diaminoheptanedioate => LL-2,6-Diaminoheptanedioate. N-Succinyl-LL-2,6-diaminoheptanedioate + H2O <=> Succinate + LL-2,6-Diaminoheptanedioate (R02734, EC 3.5.1.18). Catalysed by succinyl-diaminopimelate desuccinylase: THMC_1707.
8. LL-2,6-Diaminoheptanedioate <=> meso-2,6-Diaminoheptanedioate. Reaction R02735 (THMC_1554), as in step 8 of reaction sequence 1.
9. meso-2,6-Diaminoheptanedioate => L-Lysine. Reaction R00451 (THMC_1549), as in step 9 of reaction sequence 1.

[Further reactions]
2-Oxoadipate <=> L-2-Aminoadipate. L-2-Aminoadipate + 2-Oxoglutarate <=> 2-Oxoadipate + L-Glutamate (R01939, EC 2.6.1.39). Catalysed by 2-aminoadipate transaminase: THMC_1154.
meso-2,6-Diaminoheptanedioate => UDP-N-acetylmuramoyl-L-alanyl-gamma-D-glutamyl-meso-2,6-diaminopimelate. ATP + UDP-N-acetylmuramoyl-L-alanyl-D-glutamate + meso-2,6-Diaminoheptanedioate <=> ADP + Orthophosphate + UDP-N-acetylmuramoyl-L-alanyl-gamma-D-glutamyl-meso-2,6-diaminopimelate (R02788, EC 6.3.2.13). Catalysed by UDP-N-acetylmuramoyl-L-alanyl-D-glutamate--2,6-diaminopimelate ligase: THMC_0244.
UDP-N-acetylmuramoyl-L-alanyl-gamma-D-glutamyl-meso-2,6-diaminopimelate => UDP-N-acetylmuramoyl-L-alanyl-D-glutamyl-6-carboxy-L-lysyl-D-alanyl-D-alanine. ATP + UDP-N-acetylmuramoyl-L-alanyl-gamma-D-glutamyl-meso-2,6-diaminopimelate + D-Alanyl-D-alanine <=> ADP + Orthophosphate + UDP-N-acetylmuramoyl-L-alanyl-D-glutamyl-6-carboxy-L-lysyl-D-alanyl-D-alanine (R04617, EC 6.3.2.10). Catalysed by UDP-N-acetylmuramoyl-tripeptide--D-alanyl-D-alanine ligase: THMC_0243.
L-Homoserine <=> L-Aspartate 4-semialdehyde. L-Homoserine + NAD+ <=> L-Aspartate 4-semialdehyde + NADH + H+ (R01773, EC 1.1.1.3). Catalysed by bifunctional aspartokinase / homoserine dehydrogenase 1: THMC_0560.
L-Homoserine <=> L-Aspartate 4-semialdehyde. L-Homoserine + NADP+ <=> L-Aspartate 4-semialdehyde + NADPH + H+ (R01775, EC 1.1.1.3). Catalysed by bifunctional aspartokinase / homoserine dehydrogenase 1: THMC_0560.

The pathway described above: Lysine biosynthesis - Thermotoga maritima Tma200
KEGG pathway tmx00300
Class: Metabolism > Amino acid metabolism
